ubiquinol-8 biosynthesis (eukaryotic) in Fimbriimonas ginsengisoli
Subsystem of 1005039.0 (lanl/friendlyNets), a genome-scale metabolic model of Fimbriimonas ginsengisoli. It holds 3 reactions.
The model file names no subsystems; reactions are grouped by the subsystem or pathway that their identifiers have in BiGG, VMH, KEGG or MetaCyc, so a group may be only a fragment of its pathway.

- NADPH + O2 + H+ + 3-Octaprenyl-4-hydroxybenzoate => 3,4-dihydroxy-5-all-trans-octaprenylbenzoate + H2O + NADP in the cytosol. RXN-9277 (EC 1.14.13.-), no gene assigned.
- S-Adenosyl-L-methionine + 3,4-dihydroxy-5-all-trans-octaprenylbenzoate => S-Adenosyl-homocysteine + H+ + 3-(3,7,11,15,19,23-octamethyltetracosa-2,6,10,14,18,22-hexaenyl) -4-hydroxy-5-methoxy-benzoic acid in the cytosol. 3-octaprenyl-4,5-dihydroxybenzoate methyltransferase (EC 2.1.1.114), no gene assigned.
- 3-(3,7,11,15,19,23-octamethyltetracosa-2,6,10,14,18,22-hexaenyl) -4-hydroxy-5-methoxy-benzoic acid + H+ => CO2 + 2-Octaprenyl-6-methoxyphenol in the cytosol. RXN-9283 (EC 4.1.1.-), no gene assigned.